L_paracasei (behzadk/ParaGEM): Arginine and proline metabolism
Organism: an organism or community that the file does not name
14 reactions and 10 genes.
The model file names no subsystems; reactions are grouped by the subsystem or pathway that their identifiers have in BiGG, VMH, KEGG or MetaCyc, so a group may be only a fragment of its pathway.

- L-Aspartate + ATP + L-Citrulline -> AMP + N(omega)-(L-Arginino)succinate + H+ + Diphosphate in the cytosol. Argininosuccinate synthase (EC 6.3.4.5), encoded by ATCCSD5275_02730.
- N(omega)-(L-Arginino)succinate <-> L-Arginine + Fumarate in the cytosol. Argininosuccinate lyase (EC 4.3.2.1), encoded by ATCCSD5275_02729.
- 2 ATP + L-Glutamine + H2O + Bicarbonate -> 2 ADP + Carbamoyl phosphate + L-Glutamate + 2 H+ + Phosphate in the cytosol. Carbamoyl-phosphate synthase (glutamine-hydrolysing) (EC 6.3.5.5), encoded by ATCCSD5275_01653 and ATCCSD5275_01654.
- ATP + L-Glutamate -> ADP + L-Glutamate 5-phosphate in the cytosol. Glutamate 5-kinase (EC 2.7.2.11), encoded by ATCCSD5275_02675.
- L-Glutamate 5-phosphate + H+ + NADPH -> L-Glutamate 5-semialdehyde + NADP+ + Phosphate in the cytosol. Glutamate-5-semialdehyde dehydrogenase (EC 1.2.1.41), encoded by ATCCSD5275_02676.
- L-Glutamate 5-semialdehyde -> 1-Pyrroline-5-carboxylate + H+ + H2O in the cytosol. L-glutamate 5-semialdehyde dehydratase (spontaneous), spontaneous (no gene).
- 1-Pyrroline-5-carboxylate + 2 H+ + NADPH -> NADP+ + L-Proline in the cytosol. Pyrroline-5-carboxylate reductase (EC 1.5.1.2), encoded by ATCCSD5275_00437.
- N2-Acetyl-L-ornithine + 2-Oxoglutarate <-> N-Acetyl-L-glutamate 5-semialdehyde + L-Glutamate in the cytosol. Acetylornithine transaminase (EC 2.6.1.11), no gene assigned.
- N-Acetyl-L-glutamate 5-semialdehyde + NADP+ + Phosphate <-> N-Acetyl-L-glutamyl 5-phosphate + H+ + NADPH in the cytosol. N-acetyl-g-glutamyl-phosphate reductase (EC 1.2.1.38), no gene assigned.
- Ornithine -> Ammonium + L-Proline in the cytosol. Ornithine cyclodeaminase (EC 4.3.1.12), encoded by ATCCSD5275_00692.
- H+ + Ornithine -> CO2 + Putrescine in the cytosol. Ornithine Decarboxylase (EC 4.1.1.17), encoded by ATCCSD5275_01453.
- H2O + NAD+ + Succinic semialdehyde -> 2 H+ + NADH + Succinate in the cytosol. Succinate-semialdehyde dehydrogenase (NAD) (EC 1.2.1.24), encoded by ATCCSD5275_02058.
- H2O + NADP+ + Succinic semialdehyde -> 2 H+ + NADPH + Succinate in the cytosol. Succinate-semialdehyde dehydrogenase (NADP) (EC 1.2.1.79), encoded by ATCCSD5275_02058.
- N-Acetyl-L-glutamate + ATP -> N-Acetyl-L-glutamyl 5-phosphate + ADP in the cytosol. Acetylglutamate kinase (EC 2.7.2.8), no gene assigned.